EMBL GEMs Carnobacterium maltaromaticum LMA28: Pyruvate metabolism
Organism: Carnobacterium maltaromaticum LMA28
7 reactions and 8 genes.
The model file names no subsystems; reactions are grouped by the subsystem or pathway that their identifiers have in BiGG, VMH, KEGG or MetaCyc, so a group may be only a fragment of its pathway.

1. Acetate kinase (ACKr), EC 2.7.2.15
   Acetate + ATP <-> Acetyl phosphate + ADP  (cytosol)
   Genes: WP_015076091.1

2. Phosphotransacetylase (PTAr), EC 2.3.1.8
   Acetyl-CoA + Phosphate <-> Acetyl phosphate + CoA  (cytosol)
   Genes: WP_051120419.1

3. Alcohol dehydrogenase (ethanol) (ALCD2x), EC 1.1.1.71
   Ethanol + NAD+ <-> Acetaldehyde + H+ + NADH  (cytosol)
   Genes: WP_015075387.1

4. Acetaldehyde dehydrogenase (acetylating) (ACALD), EC 1.2.1.10
   Acetaldehyde + CoA + NAD+ <-> Acetyl-CoA + H+ + NADH  (cytosol)
   Genes: adhE [WP_010054267_1] or WP_015075440.1

5. D-Lactaldehyde NAD+ oxidoreductase (glutathione-formylating) (LALDO)
   Reduced glutathione + D-Lactaldehyde + NAD+ <-> H+ + (R)-S-Lactoylglutathione + NADH  (cytosol)
   Genes: WP_015075387.1

6. D-lactate dehydrogenase (LDH_D), EC 1.1.1.28
   D-Lactate + NAD+ <-> H+ + NADH + Pyruvate  (cytosol)
   Genes: QOS94_RS00200 [WP_015075117_1]

7. Pyruvate formate lyase (PFL), EC 2.3.1.54
   CoA + Pyruvate -> Acetyl-CoA + Formate  (cytosol)
   Genes: pflB [WP_010052904_1] or (pflA [WP_010052902_1] and pflB [WP_010052904_1])